Lysine metabolism in Muricauda lutaonensis CC HSB 11
Subsystem of EMBL GEMs Muricauda lutaonensis CC HSB 11, a genome-scale metabolic model of Muricauda lutaonensis CC HSB 11. It holds 11 reactions and 4 genes.
The model file names no subsystems; reactions are grouped by the subsystem or pathway that their identifiers have in BiGG, VMH, KEGG or MetaCyc, so a group may be only a fragment of its pathway.

1. 2 aminoadipate transaminase, EC 2.6.1.39
   L-Glutamate + 2 Oxoadipate <-> 2-Oxoglutarate + L 2 Aminoadipate  (cytosol)

2. Lysine racemase, EC 5.1.1.9
   L-Lysine <-> D-Lysine  (cytosol)

3. D Lysinepyruvate aminotransferase
   Pyruvate + D-Lysine <-> D-Alanine + 6-Amino-2-oxohexanoate  (cytosol)

4. PPD2CSPp spontaneous cyclization reaction
   6-Amino-2-oxohexanoate <-> H2O + Delta1-Piperideine-2-carboxylate  (cytosol)

5. L PipecolateNADP 2 oxidoreductase, EC 1.5.1.21
   H+ + NADPH + Delta1-Piperideine-2-carboxylate -> NADP+ + L-Pipecolate  (cytosol)

6. L Pipecolateoxygen 1 6 oxidoreductase, EC 1.5.3.7
   O2 + L-Pipecolate -> H+ + Hydrogen peroxide + 2,3,4,5-Tetrahydropyridine-2-carboxylate  (cytosol)

7. AAPSAS, EC 1.2.1.31, 1.4.1.18
   H+ + H2O + 2,3,4,5-Tetrahydropyridine-2-carboxylate <-> L 2 Aminoadipate 6 semialdehyde  (cytosol)

8. L-aminoadipate-semialdehyde dehydrogenase (NADH), EC 1.2.1.31
   H2O + NAD+ + L 2 Aminoadipate 6 semialdehyde -> 2 H+ + NADH + L 2 Aminoadipate  (cytosol)
   Genes: WP_045801569.1

9. 2 Oxoadipatelipoamde 2 oxidoreductase decarboxylating and acceptor succinylating, EC 1.2.4.2
   H+ + 2 Oxoadipate + Lipoamide -> CO2 + S-Glutaryldihydrolipoamide  (cytosol)
   Genes: WP_045802135.1

10. Glutaryl CoAdihydrolipoamide S succinyltransferase, EC 2.3.1.61
   CoA + S-Glutaryldihydrolipoamide -> Dihydrolipoamide + Glutaryl-CoA  (cytosol)
   Genes: WP_045802134.1

11. Glutaryl-CoA dehydrogenase (citosol), EC 1.3.99.7
   FAD + H+ + Glutaryl-CoA -> Crotonoyl-CoA + CO2 + FADH2  (cytosol)
   Genes: WP_045803341.1